Glycerophospholipid metabolism in Paenibacillus sp HGF5 (part 1 of 2)
Subsystem of AGORA2 Paenibacillus sp HGF5, a genome-scale metabolic model of Paenibacillus sp HGF5, version 2.01. It holds 178 reactions and 36 genes.
Reactions are grouped by the subsystem they have in other AGORA2 strains.

- 1,2-Dianteisoheptadecanoyl-sn-glycerol + UDPglucose ⇌ H+ + Monoglucosyl-1,2 dianteisoheptadecanoylglycerol + UDP in the cytoplasm. anteisoheptadecanoyl-UDP-glucosyltransferase (monoglucosyl), encoded by HMPREF9412_RS05710 or HMPREF9412_RS00780 or HMPREF9412_RS29540.
- Monoglucosyl-1,2 dianteisoheptadecanoylglycerol + UDPglucose ⇌ Diglucosyl-1,2 dianteisoheptadecanoylglycerol + H+ + UDP in the cytoplasm. anteisoheptadecanoyl-UDP-glucosyltransferase (diglucosyl), encoded by HMPREF9412_RS00780 or HMPREF9412_RS05710 or HMPREF9412_RS29540.
- 14-methyl-hexa-decanoyl-ACP + CoA ⇌ acyl carrier protein + fa12coa,Anteiso-C17:0 CoA Anteisoheptadecanoyl-CoA in the cytoplasm. 14-methyl-hexa-decanoyl-ACP[acyl-carrier-protein] transferase (EC 2.3.1.180), encoded by HMPREF9412_RS26890.
- 2-methylbutanoyl-CoA(4-) + acyl carrier protein ⇌ 2-methylbutanoyl-ACP,2-methylbutyryl-ACP + CoA in the cytoplasm. 2-methylbutanoyl-CoA[acyl-carrier-protein] transferase (EC 2.3.1.180), encoded by HMPREF9412_RS26890.
- 12-methyl-tetra-decanoyl-ACP + CoA ⇌ acyl carrier protein + fa4coa,Anteiso-C15:0 CoA Anteisopentadecanoyl-CoA in the cytoplasm. 12-methyl-tetra-decanoyl-ACP[acyl-carrier-protein] transferase (EC 2.3.1.180), encoded by HMPREF9412_RS26890.
- acyl carrier protein + isobutyryl-CoA(4-) ⇌ 2-methylpropionyl-ACP,isobutyryl-ACP + CoA in the cytoplasm. 2-methylpropionyl-CoA[acyl-carrier-protein] transferase (EC 2.3.1.180), encoded by HMPREF9412_RS26890.
- 14-methyl-pentadecanoyl-ACP + CoA ⇌ acyl carrier protein + fa6coa,Iso-C16:0 CoA Isohexadecanoyl-CoA in the cytoplasm. 14-methyl-pentadecanoyl-ACP[acyl-carrier-protein] transferase (EC 2.3.1.180), encoded by HMPREF9412_RS26890.
- 15-methyl-hexa-decanoyl-ACP + CoA ⇌ acyl carrier protein + fa11coa, Iso-C17:0 CoA Isoheptadecanoyl-CoA in the cytoplasm. 15-methyl-hexa-decanoyl-ACP[acyl-carrier-protein] transferase (EC 2.3.1.180), encoded by HMPREF9412_RS26890.
- 13-methyl-tetra-decanoyl-ACP + CoA ⇌ acyl carrier protein + fa3coa,Iso-C15:0 CoA Isopentadecanoyl-CoA in the cytoplasm. 13-methyl-tetra-decanoyl-ACP[acyl-carrier-protein] transferase (EC 2.3.1.180), encoded by HMPREF9412_RS26890.
- 12-methyl-tridecanoyl-ACP + CoA ⇌ acyl carrier protein + fa1coa,Iso-C14:0 CoA Isotetradecanoyl-CoA in the cytoplasm. 12-methyl-tridecanoyl-ACP[acyl-carrier-protein] transferase (EC 2.3.1.180), encoded by HMPREF9412_RS26890.
- acyl carrier protein + Isovaleryl-CoA ⇌ 3-methylbutanoyl-ACP,isovaleryl-ACP + CoA in the cytoplasm. 3-methylbutanoyl-CoA[acyl-carrier-protein] transferase (EC 2.3.1.180), encoded by HMPREF9412_RS26890.
- CoA + Palmitoyl-ACP (n-C16:0ACP) ⇌ acyl carrier protein + Palmitoyl-CoA (n-C16:0CoA) in the cytoplasm. hexadecanoyl-ACP[acyl-carrier-protein] transferase (EC 2.3.1.180), encoded by HMPREF9412_RS26890.
- CoA + Octadecanoyl-ACP (n-C18:0ACP) ⇌ acyl carrier protein + Stearoyl-CoA (n-C18:0CoA) in the cytoplasm. stearyl-ACP[acyl-carrier-protein] transferase (EC 2.3.1.180), encoded by HMPREF9412_RS26890.
- CoA + Myristoyl-ACP (n-C14:0ACP) ⇌ acyl carrier protein + Tetradecanoyl-CoA (n-C14:0CoA) in the cytoplasm. tetradecanoyl-ACP[acyl-carrier-protein] transferase (EC 2.3.1.180), encoded by HMPREF9412_RS26890.
- 1-tetradecanoyl-sn-glycerol 3-phosphate + Tetradecanoyl-CoA (n-C14:0CoA) → CoA + 1,2-ditetradecanoyl-sn-glycerol 3-phosphate in the cytoplasm. myristoyl-1-acylglycerol-3-phosphate O-acyltransferase (EC 2.3.1.51), encoded by HMPREF9412_RS27815.
- CTP + H+ + 1,2-ditetradecanoyl-sn-glycerol 3-phosphate → CDP-1,2-ditetradecanoylglycerol + Diphosphate in the cytoplasm. CDP-diacylglycerol synthetase (n-C14:0) (EC 2.7.7.41), encoded by HMPREF9412_RS09345 or HMPREF9412_RS25590.
- CDP-1,2-ditetradecanoylglycerol + Glycerol 3-phosphate → CMP + H+ + Phosphatidylglycerophosphate (ditetradecanoyl, n-C14:0) in the cytoplasm. Phosphatidylglycerol synthase (n-C14:0) (EC 2.7.8.5), encoded by HMPREF9412_RS03070 or HMPREF9412_RS00670.
- CDP-1,2-ditetradecanoylglycerol + L-serine → CMP + H+ + phosphatidylserine (ditetradecanoyl, n-C14:0) in the cytoplasm. Phosphatidylserine syntase (n-C14:0) (EC 2.7.8.8), encoded by HMPREF9412_RS25305.
- H+ + phosphatidylserine (ditetradecanoyl, n-C14:0) → CO2 + phosphatidylethanolamine (ditetradecanoyl, n-C14:0) in the cytoplasm. Phosphatidylserine decarboxylase (n-C14:0) (EC 4.1.1.65), encoded by HMPREF9412_RS25070.
- 1-octadecanoyl-sn-glycerol 3-phosphate + Stearoyl-CoA (n-C18:0CoA) → CoA + 1,2-dioctadecanoyl-sn-glycerol 3-phosphate in the cytoplasm. stearoyl-1-acylglycerol-3-phosphate O-acyltransferase (EC 2.3.1.51), encoded by HMPREF9412_RS27815.
- CTP + H+ + 1,2-dioctadecanoyl-sn-glycerol 3-phosphate → CDP-1,2-dioctadecanoylglycerol + Diphosphate in the cytoplasm. CDP-diacylglycerol synthetase (n-C18:0) (EC 2.7.7.41), encoded by HMPREF9412_RS09345 or HMPREF9412_RS25590.
- CDP-1,2-dioctadecanoylglycerol + Glycerol 3-phosphate → CMP + H+ + Phosphatidylglycerophosphate (dioctadecanoyl, n-C18:0) in the cytoplasm. Phosphatidylglycerol synthase (n-C18:0) (EC 2.7.8.5), encoded by HMPREF9412_RS00670 or HMPREF9412_RS03070.
- H2O + Phosphatidylglycerophosphate (dioctadecanoyl, n-C18:0) → Phosphatidylglycerol (dioctadecanoyl, n-C18:0) + phosphate in the cytoplasm. phosphatidylglycerol phosphate phosphatase (n-C18:0) (EC 3.1.3.27), no gene assigned.
- 2 Phosphatidylglycerol (dioctadecanoyl, n-C18:0) ⇌ cardiolipin (tetraoctadecanoyl, n-C18:0) + Glycerol in the cytoplasm. stearoyl-cardiolipin synthase (EC 2.7.8.-), encoded by HMPREF9412_RS01675 or HMPREF9412_RS24695 or HMPREF9412_RS07875.
- 2 Phosphatidylglycerol (ditetradecanoyl, n-C14:0) ⇌ cardiolipin (tetratetradecanoyl, n-C14:0) + Glycerol in the cytoplasm. myristoyl-cardiolipin synthase (EC 2.7.8.-), encoded by HMPREF9412_RS07875 or HMPREF9412_RS24695 or HMPREF9412_RS01675.
- 2 Phosphatidylglycerol (dihexadecanoyl, n-C16:0) ⇌ cardiolipin (tetrahexadecanoyl, n-C16:0) + Glycerol in the cytoplasm. palmitoyl-cardiolipin synthase (EC 2.7.8.-), encoded by HMPREF9412_RS01675 or HMPREF9412_RS24695 or HMPREF9412_RS07875.
- 2 Phosphatidylglycerol (12-methyl-tetradecanoyl, anteiso-C15) ⇌ cardiolipin (12-methyl-tetradecanoyl, anteiso-C15) + Glycerol in the cytoplasm. anteisopentadecanoyl-cardiolipin synthase (EC 2.7.8.-), encoded by HMPREF9412_RS01675 or HMPREF9412_RS24695 or HMPREF9412_RS07875.
- 2 Phosphatidylglycerol (14-methyl-hexadecanoyl, anteiso-C17) ⇌ cardiolipin (14-methyl-hexadecanoyl, anteiso-C17) + Glycerol in the cytoplasm. anteisoheptadecanoyl-cardiolipin synthase (EC 2.7.8.-), encoded by HMPREF9412_RS07875 or HMPREF9412_RS01675 or HMPREF9412_RS24695.
- 2 Phosphatidylglycerol (12-methyltridecanoyl, iso-C14) ⇌ cardiolipin (12-methyl-tridecanoyl, iso-C14) + Glycerol in the cytoplasm. isotetradecanoyl-cardiolipin synthase (EC 2.7.8.-), encoded by HMPREF9412_RS01675 or HMPREF9412_RS24695 or HMPREF9412_RS07875.
- 2 Phosphatidylglycerol (13-methyltetradecanoyl, iso-C15) ⇌ cardiolipin (13-methyl-tetradecanoyl, iso-C15) + Glycerol in the cytoplasm. isopentadecanoyl-cardiolipin synthase (EC 2.7.8.-), encoded by HMPREF9412_RS24695 or HMPREF9412_RS01675 or HMPREF9412_RS07875.
- 2 Phosphatidylglycerol (14-methylpentadecanoyl, iso-C16) ⇌ cardiolipin (14-methyl-pentadecanoyl, iso-C16) + Glycerol in the cytoplasm. isohexadecanoyl-cardiolipin synthase (EC 2.7.8.-), encoded by HMPREF9412_RS24695 or HMPREF9412_RS01675 or HMPREF9412_RS07875.
- 2 Phosphatidylglycerol (15-methyl-hexadecanoyl, iso-C17) ⇌ cardiolipin (15-methyl-hexadecanoyl, iso-C17) + Glycerol in the cytoplasm. isoheptadecanoyl-cardiolipin synthase (EC 2.7.8.-), encoded by HMPREF9412_RS07875 or HMPREF9412_RS01675 or HMPREF9412_RS24695.
- Glycerol + NAD+ → glycerone + H+ + NADH in the cytoplasm. Glycerol dehydrogenase (EC 1.1.1.6), encoded by HMPREF9412_RS03815.
- ATP + glycerone → ADP + Dihydroxyacetone phosphate + H+ in the cytoplasm. dihydroxyacetone kinase (EC 2.7.1.29), encoded by HMPREF9412_RS31940.
- Dihydroxyacetone phosphate + H2O → glycerone + phosphate in the cytoplasm. Alkaline Phosphatase (EC 3.1.3.1), encoded by HMPREF9412_RS28595 or HMPREF9412_RS26585.
- Glycerol 3-phosphate + NAD+ ⇌ Dihydroxyacetone phosphate + H+ + NADH in the cytoplasm. Glycerol-3-Phosphate Dehydrogenase (NAD) (EC 1.1.1.94), encoded by HMPREF9412_RS27795.
- ATP + Glycerol → ADP + Glycerol 3-phosphate + H+ in the cytoplasm. Glycerol Kinase (EC 2.7.1.30), encoded by HMPREF9412_RS02745.
- Dodecanoyl-ACP (n-C12:0ACP) + Glycerol 3-phosphate → 1-acyl-sn-glycerol 3-phosphate(2-) + acyl carrier protein in the cytoplasm. glycerol-3-phosphate acyltransferase (C12:0) (EC 2.3.1.15), encoded by HMPREF9412_RS26900 and HMPREF9412_RS27800.
- 1-acyl-sn-glycerol 3-phosphate(2-) + Dodecanoyl-ACP (n-C12:0ACP) → acyl carrier protein + 1,2-didodecanoyl-sn-glycerol 3-phosphate in the cytoplasm. 1-tetradecanoyl-sn-glycerol 3-phosphate O-acyltransferase (n-C12:0) (EC 2.3.1.51), encoded by HMPREF9412_RS27815.
- CTP + H+ + 1,2-didodecanoyl-sn-glycerol 3-phosphate → CDP-1,2-didodecanoylglycerol + Diphosphate in the cytoplasm. CDP-diacylglycerol synthetase (n-C12:0) (EC 2.7.7.41), encoded by HMPREF9412_RS09345 or HMPREF9412_RS25590.
- CDP-1,2-didodecanoylglycerol + Glycerol 3-phosphate → CMP + H+ + Phosphatidylglycerophosphate (didodecanoyl, n-C12:0) in the cytoplasm. Phosphatidylglycerol synthase (n-C12:0) (EC 2.7.8.5), encoded by HMPREF9412_RS00670 or HMPREF9412_RS03070.
- CDP-1,2-didodecanoylglycerol + L-serine → CMP + H+ + phosphatidylserine (didodecanoyl, n-C12:0) in the cytoplasm. Phosphatidylserine syntase (n-C12:0) (EC 2.7.8.8), encoded by HMPREF9412_RS25305.
- H+ + phosphatidylserine (didodecanoyl, n-C12:0) → CO2 + phosphatidylethanolamine (didodecanoyl, n-C12:0) in the cytoplasm. Phosphatidylserine decarboxylase (n-C12:0) (EC 4.1.1.65), encoded by HMPREF9412_RS25070.
- 1-acyl-sn-glycerol 3-phosphate(2-) + H2O → laurate + Glycerol 3-phosphate + H+ in the cytoplasm. Lysophospholipase L1 (2-acylglycerophosphotidate, n-C12:0) (EC 3.1.1.5), encoded by HMPREF9412_RS00810.
- Glycerol 3-phosphate + Myristoyl-ACP (n-C14:0ACP) → 1-tetradecanoyl-sn-glycerol 3-phosphate + acyl carrier protein in the cytoplasm. glycerol-3-phosphate acyltransferase (C14:0) (EC 2.3.1.15), encoded by HMPREF9412_RS27800 and HMPREF9412_RS26900.
- 1-tetradecanoyl-sn-glycerol 3-phosphate + Myristoyl-ACP (n-C14:0ACP) → acyl carrier protein + 1,2-ditetradecanoyl-sn-glycerol 3-phosphate in the cytoplasm. 1-tetradecanoyl-sn-glycerol 3-phosphate O-acyltransferase (n-C14:0) (EC 2.3.1.51), encoded by HMPREF9412_RS27815.
- 1-tetradecanoyl-sn-glycerol 3-phosphate + H2O → Glycerol 3-phosphate + H+ + tetradecanoate (n-C14:0) in the cytoplasm. Lysophospholipase L1 (2-acylglycerophosphotidate, n-C14:0) (EC 3.1.1.5), encoded by HMPREF9412_RS00810.
- Glycerol 3-phosphate + cis-tetradec-7-enoyl-[acyl-carrier protein] (n-C14:1) → 1-tetradec-7-enoyl-sn-glycerol 3-phosphate + acyl carrier protein in the cytoplasm. glycerol-3-phosphate acyltransferase (C14:1) (EC 2.3.1.15), encoded by HMPREF9412_RS26900 and HMPREF9412_RS27800.
- 1-tetradec-7-enoyl-sn-glycerol 3-phosphate + cis-tetradec-7-enoyl-[acyl-carrier protein] (n-C14:1) → acyl carrier protein + 1,2-ditetradec-7-enoyl-sn-glycerol 3-phosphate in the cytoplasm. 1-tetradec-7-enoyl-sn-glycerol 3-phosphate O-acyltransferase (n-C14:1) (EC 2.3.1.51), encoded by HMPREF9412_RS27815.
- CTP + H+ + 1,2-ditetradec-7-enoyl-sn-glycerol 3-phosphate → CDP-1,2-ditetradec-7-enoylglycerol + Diphosphate in the cytoplasm. CDP-diacylglycerol synthetase (n-C14:1) (EC 2.7.7.41), encoded by HMPREF9412_RS25590 or HMPREF9412_RS09345.
- CDP-1,2-ditetradec-7-enoylglycerol + Glycerol 3-phosphate → CMP + H+ + Phosphatidylglycerophosphate (ditetradec-7-enoyl, n-C14:1) in the cytoplasm. Phosphatidylglycerol synthase (n-C14:1) (EC 2.7.8.5), encoded by HMPREF9412_RS00670 or HMPREF9412_RS03070.
- CDP-1,2-ditetradec-7-enoylglycerol + L-serine → CMP + H+ + phosphatidylserine (ditetradec-7-enoyl, n-C14:1) in the cytoplasm. Phosphatidylserine syntase (n-C14:1) (EC 2.7.8.8), encoded by HMPREF9412_RS25305.
- H+ + phosphatidylserine (ditetradec-7-enoyl, n-C14:1) → CO2 + phosphatidylethanolamine (ditetradec-7-enoyl, n-C14:1) in the cytoplasm. Phosphatidylserine decarboxylase (n-C14:1) (EC 4.1.1.65), encoded by HMPREF9412_RS25070.
- 1-tetradec-7-enoyl-sn-glycerol 3-phosphate + H2O → Glycerol 3-phosphate + H+ + tetradecenoate (n-C14:1) in the cytoplasm. Lysophospholipase L1 (2-acylglycerophosphotidate, n-C14:1) (EC 3.1.1.5), encoded by HMPREF9412_RS00810.
- Glycerol 3-phosphate + Palmitoyl-ACP (n-C16:0ACP) → 1-hexadecanoyl-sn-glycerol 3-phosphate + acyl carrier protein in the cytoplasm. glycerol-3-phosphate acyltransferase (C16:0) (EC 2.3.1.15), encoded by HMPREF9412_RS26900 and HMPREF9412_RS27800.
- 1-hexadecanoyl-sn-glycerol 3-phosphate + Palmitoyl-CoA (n-C16:0CoA) → CoA + 1,2-dihexadecanoyl-sn-glycerol 3-phosphate in the cytoplasm. palmitoyl-1-acylglycerol-3-phosphate O-acyltransferase (EC 2.3.1.51), encoded by HMPREF9412_RS27815.
- CTP + H+ + 1,2-dihexadecanoyl-sn-glycerol 3-phosphate → CDP-1,2-dihexadecanoylglycerol + Diphosphate in the cytoplasm. CDP-diacylglycerol synthetase (n-C16:0) (EC 2.7.7.41), encoded by HMPREF9412_RS25590 or HMPREF9412_RS09345.
- CDP-1,2-dihexadecanoylglycerol + Glycerol 3-phosphate → CMP + H+ + Phosphatidylglycerophosphate (dihexadecanoyl, n-C16:0) in the cytoplasm. Phosphatidylglycerol synthase (n-C16:0) (EC 2.7.8.5), encoded by HMPREF9412_RS00670 or HMPREF9412_RS03070.
- CDP-1,2-dihexadecanoylglycerol + L-serine → CMP + H+ + phosphatidylserine (dihexadecanoyl, n-C16:0) in the cytoplasm. Phosphatidylserine syntase (n-C16:0) (EC 2.7.8.8), encoded by HMPREF9412_RS25305.
- H+ + phosphatidylserine (dihexadecanoyl, n-C16:0) → CO2 + phosphatidylethanolamine (dihexadecanoyl, n-C16:0) in the cytoplasm. Phosphatidylserine decarboxylase (n-C16:0) (EC 4.1.1.65), encoded by HMPREF9412_RS25070.
- 1-hexadecanoyl-sn-glycerol 3-phosphate + Palmitoyl-ACP (n-C16:0ACP) → acyl carrier protein + 1,2-dihexadecanoyl-sn-glycerol 3-phosphate in the cytoplasm. 1-hexadecanoyl-sn-glycerol 3-phosphate O-acyltransferase (n-C16:0) (EC 2.3.1.51), encoded by HMPREF9412_RS27815.
- 1-hexadecanoyl-sn-glycerol 3-phosphate + H2O → Glycerol 3-phosphate + H+ + Hexadecanoate (n-C16:0) in the cytoplasm. Lysophospholipase L1 (2-acylglycerophosphotidate, n-C16:0) (EC 3.1.1.5), encoded by HMPREF9412_RS00810.
- Glycerol 3-phosphate + cis-hexadec-9-enoyl-[acyl-carrier protein] (n-C16:1) → 1-hexadec-9-enoyl-sn-glycerol 3-phosphate + acyl carrier protein in the cytoplasm. glycerol-3-phosphate acyltransferase (C16:1) (EC 2.3.1.15), encoded by HMPREF9412_RS26900 and HMPREF9412_RS27800.
- 1-hexadec-9-enoyl-sn-glycerol 3-phosphate + cis-hexadec-9-enoyl-[acyl-carrier protein] (n-C16:1) → acyl carrier protein + 1,2-dihexadec-9-enoyl-sn-glycerol 3-phosphate in the cytoplasm. 1-hexadec-7-enoyl-sn-glycerol 3-phosphate O-acyltransferase (n-C16:1) (EC 2.3.1.51), encoded by HMPREF9412_RS27815.
- CTP + H+ + 1,2-dihexadec-9-enoyl-sn-glycerol 3-phosphate → CDP-1,2-dihexadec-9-enoylglycerol + Diphosphate in the cytoplasm. CDP-diacylglycerol synthetase (n-C16:1) (EC 2.7.7.41), encoded by HMPREF9412_RS09345 or HMPREF9412_RS25590.
- CDP-1,2-dihexadec-9-enoylglycerol + Glycerol 3-phosphate → CMP + H+ + Phosphatidylglycerophosphate (dihexadec-9-enoyl, n-C16:1) in the cytoplasm. Phosphatidylglycerol synthase (n-C16:1) (EC 2.7.8.5), encoded by HMPREF9412_RS03070 or HMPREF9412_RS00670.
- CDP-1,2-dihexadec-9-enoylglycerol + L-serine → CMP + H+ + phosphatidylserine (dihexadec-9-enoyl, n-C16:1) in the cytoplasm. Phosphatidylserine syntase (n-C16:1) (EC 2.7.8.8), encoded by HMPREF9412_RS25305.
- H+ + phosphatidylserine (dihexadec-9-enoyl, n-C16:1) → CO2 + phosphatidylethanolamine (dihexadec-9enoyl, n-C16:1) in the cytoplasm. Phosphatidylserine decarboxylase (n-C16:1) (EC 4.1.1.65), encoded by HMPREF9412_RS25070.
- 1-hexadec-9-enoyl-sn-glycerol 3-phosphate + H2O → Glycerol 3-phosphate + H+ + Hexadecenoate (n-C16:1) in the cytoplasm. Lysophospholipase L1 (2-acylglycerophosphotidate, n-C16:1) (EC 3.1.1.5), encoded by HMPREF9412_RS00810.
- Glycerol 3-phosphate + Octadecanoyl-ACP (n-C18:0ACP) → 1-octadecanoyl-sn-glycerol 3-phosphate + acyl carrier protein in the cytoplasm. glycerol-3-phosphate acyltransferase (C18:0) (EC 2.3.1.15), encoded by HMPREF9412_RS27800 and HMPREF9412_RS26900.
- 1-octadecanoyl-sn-glycerol 3-phosphate + Octadecanoyl-ACP (n-C18:0ACP) → acyl carrier protein + 1,2-dioctadecanoyl-sn-glycerol 3-phosphate in the cytoplasm. 1-octadecanoyl-sn-glycerol 3-phosphate O-acyltransferase (n-C18:0) (EC 2.3.1.51), encoded by HMPREF9412_RS27815.
- 1-octadecanoyl-sn-glycerol 3-phosphate + H2O → Glycerol 3-phosphate + H+ + octadecanoate (n-C18:0) in the cytoplasm. Lysophospholipase L1 (2-acylglycerophosphotidate, n-C18:0) (EC 3.1.1.5), encoded by HMPREF9412_RS00810.
- Glycerol 3-phosphate + cis-octadec-11-enoyl-[acyl-carrier protein] (n-C18:1) → 1-octadec-11-enoyl-sn-glycerol 3-phosphate + acyl carrier protein in the cytoplasm. glycerol-3-phosphate acyltransferase (C18:1) (EC 2.3.1.15), encoded by HMPREF9412_RS26900 and HMPREF9412_RS27800.
- 1-octadec-11-enoyl-sn-glycerol 3-phosphate + cis-octadec-11-enoyl-[acyl-carrier protein] (n-C18:1) → acyl carrier protein + 1,2-dioctadec-11-enoyl-sn-glycerol 3-phosphate in the cytoplasm. 1-octadec-7-enoyl-sn-glycerol 3-phosphate O-acyltransferase (n-C18:1) (EC 2.3.1.51), encoded by HMPREF9412_RS27815.
- CTP + H+ + 1,2-dioctadec-11-enoyl-sn-glycerol 3-phosphate → CDP-1,2-dioctadec-11-enoylglycerol + Diphosphate in the cytoplasm. CDP-diacylglycerol synthetase (n-C18:1) (EC 2.7.7.41), encoded by HMPREF9412_RS25590 or HMPREF9412_RS09345.
- CDP-1,2-dioctadec-11-enoylglycerol + Glycerol 3-phosphate → CMP + H+ + Phosphatidylglycerophosphate (dioctadec-11-enoyl, n-C18:1) in the cytoplasm. Phosphatidylglycerol synthase (n-C18:1) (EC 2.7.8.5), encoded by HMPREF9412_RS00670 or HMPREF9412_RS03070.
- CDP-1,2-dioctadec-11-enoylglycerol + L-serine → CMP + H+ + phosphatidylserine (dioctadec-11-enoyl, n-C18:1) in the cytoplasm. Phosphatidylserine syntase (n-C18:1) (EC 2.7.8.8), encoded by HMPREF9412_RS25305.
- H+ + phosphatidylserine (dioctadec-11-enoyl, n-C18:1) → CO2 + phosphatidylethanolamine (dioctadec-11-enoyl, n-C18:1) in the cytoplasm. Phosphatidylserine decarboxylase (n-C18:1) (EC 4.1.1.65), encoded by HMPREF9412_RS25070.
- 1-octadec-11-enoyl-sn-glycerol 3-phosphate + H2O → Glycerol 3-phosphate + H+ + octadecenoate (n-C18:1) in the cytoplasm. Lysophospholipase L1 (2-acylglycerophosphotidate, n-C18:1) (EC 3.1.1.5), encoded by HMPREF9412_RS00810.
- fa4coa,Anteiso-C15:0 CoA Anteisopentadecanoyl-CoA + Glycerol 3-phosphate + H+ → 1-anteisopentadecanoyl-sn-glycerol 3-phosphate (12-methyl-tetradecanoyl, anteiso-C15) + CoA in the cytoplasm. anteisopentadecanoyl-glycerol-3-phosphate O-acyltransferase (EC 2.3.1.15), encoded by HMPREF9412_RS27800 and HMPREF9412_RS26900.
- 1-anteisopentadecanoyl-sn-glycerol 3-phosphate (12-methyl-tetradecanoyl, anteiso-C15) + fa4coa,Anteiso-C15:0 CoA Anteisopentadecanoyl-CoA → CoA + H+ + 1,2-dianteisopentadecanoyl-sn-glycerol 3-phosphate (12-methyl-tetradecanoyl, anteiso-C15) in the cytoplasm. anteisopentadecanoyl-1-acylglycerol-3-phosphate O-acyltransferase (EC 2.3.1.51), encoded by HMPREF9412_RS27815.
- CTP + H+ + 1,2-dianteisopentadecanoyl-sn-glycerol 3-phosphate (12-methyl-tetradecanoyl, anteiso-C15) → CDP-1,2-dianteisopentadecanoylglycerol (12-methyl-tetradecanoyl, anteiso-C15) + Diphosphate in the cytoplasm. anteisopentadecanoyl-phosphatidate cytidylyltransferase (EC 2.7.7.41), encoded by HMPREF9412_RS09345 or HMPREF9412_RS25590.
- CDP-1,2-dianteisopentadecanoylglycerol (12-methyl-tetradecanoyl, anteiso-C15) + Glycerol 3-phosphate → CMP + H+ + Phosphatidylglycerophosphate (12-methyl-tetradecanoyl, anteiso-C15) in the cytoplasm. anteisopentadecanoyl-CDPdiacylglycerolsn-glycerol-3-phosphate 3-phosphatidyltransferase (EC 2.7.8.5), encoded by HMPREF9412_RS03070 or HMPREF9412_RS00670.
- CDP-1,2-dianteisopentadecanoylglycerol (12-methyl-tetradecanoyl, anteiso-C15) + L-serine → CMP + H+ + Phosphatidylserine (12-methyl-tetradecanoyl, anteiso-C15) in the cytoplasm. anteisopentadecanoyl-CDPdiacylglycerol-serine O-phosphatidyltransferase (EC 2.7.8.8), encoded by HMPREF9412_RS25305.
- H+ + Phosphatidylserine (12-methyl-tetradecanoyl, anteiso-C15) → CO2 + Phosphatidylethanolamine (12-methyl-tetradecanoyl, anteiso-C15) in the cytoplasm. anteisopentadecanoyl-phosphatidylserine decarboxylase (EC 4.1.1.65), encoded by HMPREF9412_RS25070.
- fa12coa,Anteiso-C17:0 CoA Anteisoheptadecanoyl-CoA + Glycerol 3-phosphate → 1-anteisoheptadecanoyl-sn-glycerol 3-phosphate (14-methyl-hexadecanoyl, anteiso-C17) + CoA in the cytoplasm. anteisoheptadecanoyl-glycerol-3-phosphate O-acyltransferase (EC 2.3.1.15), encoded by HMPREF9412_RS27800 and HMPREF9412_RS26900.
- 1-anteisoheptadecanoyl-sn-glycerol 3-phosphate (14-methyl-hexadecanoyl, anteiso-C17) + fa12coa,Anteiso-C17:0 CoA Anteisoheptadecanoyl-CoA → CoA + 1,2-dianteisoheptadecanoyl-sn-glycerol 3-phosphate (14-methyl-hexadecanoyl, anteiso-C17) in the cytoplasm. anteisoheptadecanoyl-1-acylglycerol-3-phosphate O-acyltransferase (EC 2.3.1.51), encoded by HMPREF9412_RS27815.
- CTP + H+ + 1,2-dianteisoheptadecanoyl-sn-glycerol 3-phosphate (14-methyl-hexadecanoyl, anteiso-C17) → CDP-1,2-dianteisoheptadecanoylglycerol (14-methyl-hexadecanoyl, anteiso-C17) + Diphosphate in the cytoplasm. anteisoheptadecanoyl-phosphatidate cytidylyltransferase (EC 2.7.7.41), encoded by HMPREF9412_RS25590 or HMPREF9412_RS09345.
- CDP-1,2-dianteisoheptadecanoylglycerol (14-methyl-hexadecanoyl, anteiso-C17) + Glycerol 3-phosphate → CMP + H+ + Phosphatidylglycerophosphate (14-methyl-hexadecanoyl, anteiso-C17) in the cytoplasm. anteisoheptadecanoyl-CDPdiacylglycerolsn-glycerol-3-phosphate 3-phosphatidyltransferase (EC 2.7.8.5), encoded by HMPREF9412_RS03070 or HMPREF9412_RS00670.
- H2O + Phosphatidylglycerophosphate (14-methyl-hexadecanoyl, anteiso-C17) → Phosphatidylglycerol (14-methyl-hexadecanoyl, anteiso-C17) + phosphate in the cytoplasm. anteisoheptadecanoyl-Phosphatidylglycerophosphate phosphohydrolase (EC 3.1.3.27), no gene assigned.
- CDP-1,2-dianteisoheptadecanoylglycerol (14-methyl-hexadecanoyl, anteiso-C17) + L-serine → CMP + H+ + Phosphatidylserine (14-methyl-hexadecanoyl, anteiso-C17) in the cytoplasm. anteisoheptadecanoyl-CDPdiacylglycerol-serine O-phosphatidyltransferase (EC 2.7.8.8), encoded by HMPREF9412_RS25305.
- H+ + Phosphatidylserine (14-methyl-hexadecanoyl, anteiso-C17) → CO2 + Phosphatidylethanolamine (14-methyl-hexadecanoyl, anteiso-C17) in the cytoplasm. anteisoheptadecanoyl-phosphatidylserine decarboxylase (EC 4.1.1.65), encoded by HMPREF9412_RS25070.